AGORA2 Enorma massiliensis phI: Reactions with no subsystem
Organism: Enorma massiliensis phI
5 reactions and 9 genes.

1. ATP synthase (four protons for one ATP) (ATPS4r), EC 3.6.3.14
   ADP [cytosol] + 4 H+ [extracellular space] + phosphate [cytosol] <-> ATP [cytosol] + H2O [cytosol] + 3 H+ [cytosol]
   Genes: (atpC [HGEM_RS00035] and atpH [HGEM_RS00055] and atpG [HGEM_RS00045] and atpD [HGEM_RS00040] and atpA [HGEM_RS00050]) or atpF [HGEM_RS00060] or atpB [HGEM_RS00070] or HGEM_RS00065

2. NADH dehydrogenase (menaquinone-8 & 0 protons) (NADH10), EC 1.6.5.3
   H+ + Menaquinone 8 + NADH -> Menaquinol 8 + NAD+  (cytosol)
   Genes: HGEM_RS03830

3. NADH dehydrogenase (ubiquinone-8 ) (NADH5), EC 1.6.5.3
   H+ + NADH + Ubiquinone-8 -> NAD+ + Ubiquinol-8  (cytosol)
   Genes: HGEM_RS03830

4. NADH dehydrogenase (demethylmenaquinone-8 & 0 protons) (NADH9), EC 1.6.5.3
   2-Demethylmenaquinone 8 + H+ + NADH -> 2-Demethylmenaquinol 8 + NAD+  (cytosol)
   Genes: HGEM_RS03830

5. bio1
   0.0071953 10-Formyltetrahydrofolate + 0.0071953 2-Demethylmenaquinone 8 + 0.0071953 5-Methyltetrahydrofolate + 0.0071953 acyl carrier protein + 0.0030956 Peptidoglycan polymer (n subunits) + 0.0071953 Adenosylcobalamin + 0.26756 L-alanine + 0.0071953 S-Adenosyl-L-methionine + 0.1934 L-arginine + 0.14833 L-asparagine + 0.14833 L-aspartate + 41.2914 ATP + 0.0071953 Biotin + 0.0071953 calcium(2+) + 0.0071953 Chloride + 0.025117 cardiolipin (tetraoctadecanoyl, n-C18:0) + 0.0071953 CoA + 0.0071953 Co2+ + 0.026124 CTP + 0.0071953 Cu2+ + 0.056954 L-cysteine + 0.01013 dATP + 0.01674 dCTP + 0.01674 dGTP + DNA replication + 0.01013 dTTP + 0.0071953 FAD + 0.0071953 Fe2+ + 0.0071953 Fe3+ + 0.0071953 FMN + 0.261 L-glutamine + 0.261 L-glutamate + 0.40933 Glycine + 0.0030956 glycerol teichoic acid (n=45), linked, unsubstituted + 0.0030956 glycerol teichoic acid (n=45), linked, D-ala substituted + 0.0030956 glycerol teichoic acid (n=45), linked, glucose substituted + 0.0071953 Reduced glutathione + 0.042403 GTP + 41.257 H+ + 0.081948 L-histidine + 0.27043 L-isoleucine + 0.0071953 potassium + 0.34746 L-leucine + 0.3237 L-lysine + 0.1135 L-methionine + 0.0071953 magnesium + 0.0071953 Mn2+ + 0.0071953 Menaquinone 8 + 0.0071953 NAD+ + 0.0071953 NADP+ + 0.025117 phosphatidylethanolamine (dioctadecanoyl, n-C18:0) + 0.025117 Phosphatidylglycerol (dioctadecanoyl, n-C18:0) + 0.17619 L-phenylalanine + 0.0071953 Protoheme + 0.16103 L-proline + Protein biosynthesis + 0.0071953 Putrescine + 0.0071953 Pyridoxal 5-phosphate + 0.0071953 Ubiquinone-8 + 0.0071953 Riboflavin + RNA transcription + 0.21675 L-serine + 0.0071953 Siroheme + 0.0071953 sulfate + 0.0071953 Spermidine + 0.0030956 Stearoyllipoteichoic acid (n=24), linked, unsubstituted + 0.0030956 Stearoyllipoteichoic acid (n=24), linked, N-acetyl-D-glucosamine + 0.0030956 Stearoyllipoteichoic acid (n=24), linked, D-alanine substituted + 0.0030956 Stearoyllipoteichoic acid (n=24), linked, glucose substituted + 0.0030956 minor teichoic acid (acetylgalactosamine glucose phosphate, n=30) + 0.0071953 5,6,7,8-Tetrahydrofolate + 0.0071953 Thiamine diphosphate + 0.18684 L-threonine + 0.054496 L-tryptophan + 0.11104 L-tyrosine + 0.0071953 UDP-N-acetyl-alpha-D-glucosamine(2-) + 0.0030956 Undecaprenyl diphosphate + 0.001806 UDP-D-glucuronate + 0.028225 UTP + 0.30772 L-valine + 0.0071953 Zinc -> 0.012382 Peptidoglycan polymer (n-1 subunits) + 41.257 ADP + 0.0071953 apoprotein + Produced biomass + 0.0071953 Cobinamide + 0.0071953 5,6-Dimethylbenzimidazole + 45.354 H2O + 41.2498 phosphate + 0.18489 Diphosphate  (cytosol)